Fatty acid oxidation in Escherichia coli P0298942 10
Subsystem of AGORA2 Escherichia coli P0298942 10, a genome-scale metabolic model of Escherichia coli P0298942 10, version 2.01. It holds 10 reactions and 8 genes.

- Acetyl-CoA + Butanoyl-CoA <-> 3-Oxohexanoyl-CoA + Coenzyme A in the cytosol. acetyl-CoA C-acyltransferase (butanoyl-CoA) (r) (EC 2.3.1.16), encoded by (ECP029894210_RS22945 or ECP029894210_RS13935 or ECP029894210_RS14590) or (ECP029894210_RS13935 or ECP029894210_RS14590 or ECP029894210_RS17060 or ECP029894210_RS22945).
- Acetyl-CoA + Hexanoyl-CoA (n-C6:0CoA) <-> 3-Oxooctanoyl-CoA + Coenzyme A in the cytosol. acetyl-CoA C-acyltransferase (hexanoyl-CoA) (r) (EC 2.3.1.16), encoded by ECP029894210_RS22945 or ECP029894210_RS13935 or ECP029894210_RS14590.
- Acetyl-CoA + Octanoyl-CoA (n-C8:0CoA) <-> 3-Oxodecanoyl-CoA + Coenzyme A in the cytosol. acetyl-CoA C-acyltransferase (octanoyl-CoA) (r) (EC 2.3.1.16), encoded by ECP029894210_RS22945 or ECP029894210_RS13935 or ECP029894210_RS14590.
- Acetyl-CoA + Decanoyl-CoA (n-C10:0CoA) <-> 3-Oxododecanoyl-CoA + Coenzyme A in the cytosol. acetyl-CoA C-acyltransferase (decanoyl-CoA) (r) (EC 2.3.1.16), encoded by ECP029894210_RS22945 or ECP029894210_RS14590 or ECP029894210_RS13935.
- Acetyl-CoA + Dodecanoyl-CoA (n-C12:0CoA) <-> 3-Oxotetradecanoyl-CoA + Coenzyme A in the cytosol. acetyl-CoA C-acyltransferase (dodecanoyl-CoA) (r) (EC 2.3.1.16), encoded by ECP029894210_RS13935 or ECP029894210_RS14590 or ECP029894210_RS22945.
- Acetyl-CoA + Tetradecanoyl-CoA (n-C14:0CoA) <-> 3-oxopalmitoyl-CoA(4-) + Coenzyme A in the cytosol. acetyl-CoA C-acyltransferase (tetradecanoyl-CoA) (r) (EC 2.3.1.16), encoded by ECP029894210_RS22945 or ECP029894210_RS13935 or ECP029894210_RS14590.
- acyl carrier protein + Acetyl-CoA <-> Acetyl-ACP + Coenzyme A in the cytosol. Acetyl Coenzyme A Acp Transacylase (EC 2.3.1.38), encoded by ECP029894210_RS07900 and ECP029894210_RS07920.
- gamma-butyrobetainyl-CoA + Nicotinamide adenine dinucleotide <-> crotonobetainyl-CoA + proton + Nicotinamide adenine dinucleotide - reduced in the cytosol. Butyrobetainyl-CoA conversion to crotonobetainyl-CoA, no gene assigned.
- L-Carnitine + crotonobetainyl-CoA <-> L-Carnitinyl-CoA + crotonobetaine in the cytosol. crotonobetainyl-CoA: carnitine CoA transferase (EC 2.8.3.21), encoded by ECP029894210_RS02140.
- acyl carrier protein + Malonyl-CoA <-> Coenzyme A + Malonyl-[acyl-carrier protein] in the cytosol. Malonyl Coenzyme A-Acp Transacylase (EC 2.3.1.85), encoded by ECP029894210_RS07905.

Genes: ECP029894210_RS22945, ECP029894210_RS13935, ECP029894210_RS14590, ECP029894210_RS17060, ECP029894210_RS07900, ECP029894210_RS07920, ECP029894210_RS02140, ECP029894210_RS07905